Transport in an organism or community that the file does not name
Subsystem of Lu177_PSMA (qurit/PyCNO), a genome-scale metabolic model of an organism or community that the file does not name. It holds 265 reactions.
The model file names no subsystems; reactions are grouped by the subsystem or pathway that their identifiers have in BiGG, VMH, KEGG or MetaCyc, so a group may be only a fragment of its pathway.

reaction | equation | compartment | EC | gene rule | PMID
mwd39f1a14_636b_46ff_8390_8d0b351704a2: Vas2Int | Hot [tumor2Vas] <=> Hot [tumor2Int] | several | - | - | -
mwc4707265_8178_4a31_88df_3134cddd418e: Int2Bound | Hot [tumor2Int] <=> Hot [tumor2Bound] | several | - | - | -
mwcc257131_49ab_4030_ad80_71e9faae9dd0: Bound2Intern | Hot [tumor2Bound] => Hot [tumor2Intern] | several | - | - | -
mw85f260fe_ba6f_4fd3_a54d_24b258b09f08: Vas2Int_1 | AlbHot [tumor2Vas] => AlbHot [tumor2Int] | several | - | - | -
mwb1ba40a2_4011_4861_a6dc_5526936e0509: Vas2Int_2 | AlbCold [tumor2Vas] => AlbCold [tumor2Int] | several | - | - | -
mw22ba2b9d_27fd_472d_a4d6_d8514093ad1e: Vas2Int_3 | Cold [tumor2Vas] => Cold [tumor2Int] | several | - | - | -
mw3cd15f85_f99f_4ce4_b00b_74b4280de19a: Int2Bound_3 | Cold [tumor2Int] <=> Cold [tumor2Bound] | several | - | - | -
mwf1856355_4eb5_4365_9137_794b365f5d2a: Bound2Intern_3 | Cold [tumor2Bound] => Cold [tumor2Intern] | several | - | - | -
mw565756cb_305b_432d_942c_6123665585a0: inFlow | Hot [art] => Hot [tumor2Vas] | several | - | - | -
mw1ceba56d_f7d7_425d_8e59_55d7bb07f4aa: outFlow | Hot [tumor2Vas] => Hot [vein] | several | - | - | -
mwf24a5651_684e_4751_bd30_a4d1c663c792: outFlow_68 | Hot [vein] => Hot [lungsVas] | several | - | - | -
mwb7189aca_99ef_4c90_a097_a4e312aa459f: Vas2Int_42 | Hot [lungsVas] <=> Hot [lungsInt] | several | - | - | -
mw70ee0512_f412_41bc_af95_58eba54de980: inFlow_68 | Hot [lungsVas] => Hot [art] | several | - | - | -
mwa2c809a9_5b14_4cff_88f5_3478d8fc5680: inFlow_4 | Hot [art] => Hot [tumor1Vas] | several | - | - | -
mwb12a6508_5d2c_4f74_b894_b8811f6e248c: Vas2Int_4 | Hot [tumor1Vas] <=> Hot [tumor1Int] | several | - | - | -
mw8a001271_e57d_4cb5_8dd0_51e8d9f61a3f: Int2Bound_4 | Hot [tumor1Int] <=> Hot [tumor1Bound] | several | - | - | -
mw17254c10_0e5b_46fb_a0cb_d877f79f95ba: Bound2Intern_4 | Hot [tumor1Bound] => Hot [tumor1Intern] | several | - | - | -
mw3b566f69_edb8_4b1f_8680_ad7f18896d45: outFlow_4 | Hot [tumor1Vas] => Hot [vein] | several | - | - | -
mw2f8eaa0a_31ee_46ae_b115_5f9ba7572ce7: inFlow_12 | Hot [art] => Hot [kidneyVas] | several | - | - | -
mw9e5f14d6_91a2_44db_bec3_2a903e72ace3: outFlow_12 | Hot [kidneyVas] => Hot [vein] | several | - | - | -
mw1f49b53d_e857_49e5_83c8_b617065e5a94: Vas2IntKidney_Hot | Hot [kidneyVas] => Hot [kidneyInt] | several | - | - | -
mw934e6efc_1fba_4fc9_ab24_a90596f634d9: Int2Bound_8 | Hot [kidneyInt] <=> Hot [kidneyBound] | several | - | - | -
mw69241521_00dd_4739_9927_9454575558f3: Bound2Intern_8 | Hot [kidneyBound] => Hot [kidneyIntern] | several | - | - | -
mwde966fed_f684_4cab_af42_8b3291461181: Int2IntraHot | Hot [kidneyInt] => Hot [kidneyIntera] | several | - | - | -
mw64465c0e_7f2b_4b2e_869f_98c9aa1f38d4: Intra2VasHot | Hot [kidneyIntera] => Hot [kidneyVas] | several | - | - | -
mwc6a0e907_1c8e_4abb_8888_b3aee946afe7: inFlow_16 | Hot [art] => Hot [heartVas] | several | - | - | -
mw8d127c6b_417c_4383_bb08_06f70b6b6698: Vas2Int_13 | Hot [heartVas] <=> Hot [heartInt] | several | - | - | -
mw2a0417cb_c497_4c54_80a1_c000ad65054b: outFlow_16 | Hot [heartVas] => Hot [vein] | several | - | - | -
mwa8db505a_9089_4f0c_94b2_dbb8b6fa5171: inFlow_20 | Hot [art] => Hot [SGVas] | several | - | - | -
mw723670a8_fa10_4395_8ba9_26c61c8d917a: Vas2Int_14 | Hot [SGVas] <=> Hot [SGInt] | several | - | - | -
mwec949186_4498_4145_a50b_3c97764ef544: Int2Bound_9 | Hot [SGInt] <=> Hot [SGBound] | several | - | - | -
mweb050df6_97b4_4721_8c13_0ef3199490e9: Bound2Intern_9 | Hot [SGBound] => Hot [SGIntern] | several | - | - | -
mwa0e287ff_b162_4450_b7f9_2e385d998c21: outFlow_20 | Hot [SGVas] => Hot [vein] | several | - | - | -
mw6bd02eff_5f81_439c_802c_1b23e20b4aa1: inFlow_24 | Hot [art] => Hot [boneVas] | several | - | - | -
mw0bac1dfd_de12_401f_9871_1244bf5ab8ff: Vas2Int_18 | Hot [boneVas] <=> Hot [boneInt] | several | - | - | -
mw2a8fe45c_3f5a_49e0_8c8b_d49e7debdfff: outFlow_24 | Hot [boneVas] => Hot [vein] | several | - | - | -
mw317f8aad_1570_46a5_90ee_9c0f3d667846: inFlow_28 | Hot [art] => Hot [tumorRestVas] | several | - | - | -
mw6b2dcaea_b5f7_47f5_bb09_05f22126f609: Vas2Int_20 | Hot [tumorRestVas] <=> Hot [tumorRestInt] | several | - | - | -
mw5aa01c83_cf0a_4228_a3aa_5ac3c7aed171: Int2Bound_10 | Hot [tumorRestInt] <=> Hot [tumorRestBound] | several | - | - | -
mw41c479e3_b9f4_4d8e_8f6b_65d8209b23b0: Bound2Intern_10 | Hot [tumorRestBound] => Hot [tumorRestIntern] | several | - | - | -
mw9f0e328c_4379_492d_8b2b_91651cb16c84: outFlow_28 | Hot [tumorRestVas] => Hot [vein] | several | - | - | -
mwa5dc46a9_b475_475d_a2cf_902b1166adc6: inFlow_32 | Hot [art] => Hot [spleenVas] | several | - | - | -
mw55152b60_829e_4abb_95fe_bf50a8c9fbba: Vas2Int_24 | Hot [spleenVas] <=> Hot [spleenInt] | several | - | - | -
mw8575a40e_0665_474c_be11_89b06d161778: Int2Bound_16 | Hot [spleenInt] <=> Hot [spleenBound] | several | - | - | -
mwfaf3608e_faa0_4e17_995c_e7540c6e1542: Bound2Intern_16 | Hot [spleenBound] => Hot [spleenIntern] | several | - | - | -
mw935c5c07_114e_4c44_b4b2_abe6e9efd1b6: Reaction_1 | Hot [spleenVas] => Hot [liverVas] | several | - | - | -
mw7f5c74c0_027b_43f8_8ad2_aa3e4bb890a3: Vas2Int_26 | Hot [liverVas] <=> Hot [liverInt] | several | - | - | -
mw4de89f05_da45_4371_9e86_65a8152258ae: Int2Bound_18 | Hot [liverInt] <=> Hot [liverBound] | several | - | - | -
mw57c3441d_52ee_4fe9_9964_a2f0a204e9f3: Bound2Intern_18 | Hot [liverBound] => Hot [liverIntern] | several | - | - | -
mw20b07e9d_beff_49d5_9e8d_9c6c1690d107: outFlow_36 | Hot [liverVas] => Hot [vein] | several | - | - | -
mwac307435_45ca_4bcb_a64f_eb0f1becbc2a: inFlow_36 | Hot [art] => Hot [liverVas] | several | - | - | -
mwd7fac39a_9475_4a38_bd5f_58b3e37eda02: inFlow_40 | Hot [art] => Hot [prostateVas] | several | - | - | -
mw1127c6ed_2e5f_42e8_be56_0d9e829deb79: Vas2Int_28 | Hot [prostateVas] <=> Hot [prostateInt] | several | - | - | -
mw084d5fdd_b15b_42ed_9181_bf0fc5cf65ea: Int2Bound_20 | Hot [prostateInt] <=> Hot [prostateBound] | several | - | - | -
mwb1eb0283_aa52_462d_8704_7110b610b918: Bound2Intern_20 | Hot [prostateBound] => Hot [prostateIntern] | several | - | - | -
mw98eb38a0_ba0b_457e_b371_fbebda25c591: outFlow_40 | Hot [prostateVas] => Hot [vein] | several | - | - | -
mw73b5f439_c008_4d18_aa76_d198698a7cbf: inFlow_44 | Hot [art] => Hot [GIVas] | several | - | - | -
mw94307591_2fe7_482b_8ee4_d496dd5d29da: Vas2Int_30 | Hot [GIVas] <=> Hot [GIInt] | several | - | - | -
mwec7512c8_4911_4562_93b9_3bc4fdbc5ae7: Int2Bound_22 | Hot [GIInt] <=> Hot [GIBound] | several | - | - | -
mw333200e3_d272_4411_a89c_15f875d42a3d: Bound2Intern_22 | Hot [GIBound] => Hot [GIIntern] | several | - | - | -
mw11796a59_7601_46e4_a9f5_da502cf40a24: Reaction_2 | Hot [GIVas] => Hot [liverVas] | several | - | - | -
mw06013fba_a7d7_4982_905c_7ea6ce562b98: inFlow_48 | Hot [art] => Hot [restVas] | several | - | - | -
mwed6ff12a_1097_4e64_acc9_b3783c010621: Vas2Int_32 | Hot [restVas] <=> Hot [restInt] | several | - | - | -
mwed97e6ce_1d78_4432_82a2_67a0369a1ab8: outFlow_48 | Hot [restVas] => Hot [vein] | several | - | - | -
mw26eb7e45_7b90_4989_a078_5a611e37a2fa: inFlow_52 | Hot [art] => Hot [skinVas] | several | - | - | -
mwf66c1bd6_2f16_4a5e_a80e_18de7fa2a08c: Vas2Int_34 | Hot [skinVas] <=> Hot [skinInt] | several | - | - | -
mwa0a1f0b8_da22_4baf_b28b_97f0f5ea9151: outFlow_52 | Hot [skinVas] => Hot [vein] | several | - | - | -
mw8a38ae22_b337_4272_9cdd_763b21d1cb6e: inFlow_56 | Hot [art] => Hot [muscleVas] | several | - | - | -
mw24672168_3ca7_4441_a8ee_abfc191ea3f2: Vas2Int_36 | Hot [muscleVas] <=> Hot [muscleInt] | several | - | - | -
mw7706ed32_8494_44e0_93a1_87f0786d30ca: outFlow_56 | Hot [muscleVas] => Hot [vein] | several | - | - | -
mwfa70c59c_e138_4d8c_a6c2_6e17476841f7: inFlow_60 | Hot [art] => Hot [brainVas] | several | - | - | -
mwbb4d032f_56de_44fa_acff_120b0c2e06be: Vas2Int_38 | Hot [brainVas] <=> Hot [brainInt] | several | - | - | -
mw7bdfd242_2aec_41ee_aab2_8f9369d56ce6: outFlow_60 | Hot [brainVas] => Hot [vein] | several | - | - | -
mwd860650b_e50c_4518_a1c6_2da6b5a4ff30: inFlow_64 | Hot [art] => Hot [redMarrowVas] | several | - | - | -
mw349c1d63_5dee_4344_ad57_aa2d9df6be02: Vas2Int_40 | Hot [redMarrowVas] <=> Hot [redMarrowInt] | several | - | - | -
mw2c931ca6_72ec_4994_ae7c_1385f8c40b35: outFlow_64 | Hot [redMarrowVas] => Hot [vein] | several | - | - | -
mw037225fc_b9cd_4049_ab05_979fcbd9e6d1: inFlow_72 | Hot [art] => Hot [adiposeVas] | several | - | - | -
mw7ac3fb7a_c127_4e87_9315_c5293646f63f: Vas2Int_44 | Hot [adiposeVas] <=> Hot [adiposeInt] | several | - | - | -
mwb92d2d23_35ae_4094_8a3a_a0c2d65f6f4f: outFlow_72 | Hot [adiposeVas] => Hot [vein] | several | - | - | -
mw4f6aa23e_6553_4ae8_9d9f_d47c7d9aac89: inFlow_1 | AlbHot [art] => AlbHot [tumor2Vas] | several | - | - | -
mw22e9ca77_e864_4485_a9d4_b96cf864f3c9: outFlow_1 | AlbHot [tumor2Vas] => AlbHot [vein] | several | - | - | -
mw9544b59c_4c61_4a09_b251_39fca4e4ca3d: outFlow_69 | AlbHot [vein] => AlbHot [lungsVas] | several | - | - | -
mw55ded866_f620_40a6_b41f_daef77601cbd: inFlow_69 | AlbHot [lungsVas] => AlbHot [art] | several | - | - | -
mw9a8a2950_a693_478d_aa16_5288239d5239: inFlow_5 | AlbHot [art] => AlbHot [tumor1Vas] | several | - | - | -
mwe0433b4e_07bf_4225_ac06_d2a9290d3f7b: Vas2Int_5 | AlbHot [tumor1Vas] <=> AlbHot [tumor1Int] | several | - | - | -
mw7bef40e2_e6ad_48f9_971c_3d714817c648: outFlow_5 | AlbHot [tumor1Vas] => AlbHot [vein] | several | - | - | -
mw5876fa6a_435b_41c9_8917_ca157e653d2f: inFlow_13 | AlbHot [art] => AlbHot [kidneyVas] | several | - | - | -
mw515fa9ce_3b8e_4c71_abc8_eb1c3978cc27: outFlow_13 | AlbHot [kidneyVas] => AlbHot [vein] | several | - | - | -
mwa30af0e4_3bff_4b14_8f9f_bc9ab1a16c7a: inFlow_17 | AlbHot [art] => AlbHot [heartVas] | several | - | - | -
mwc4b13cfc_eb83_4a07_842a_6076b7b67aab: outFlow_17 | AlbHot [heartVas] => AlbHot [vein] | several | - | - | -
mwb02c3a19_c464_40c5_80a3_5590e76084a5: inFlow_21 | AlbHot [art] => AlbHot [SGVas] | several | - | - | -
mwa6f2d938_ac46_4a28_82a8_d99b9dde0a53: outFlow_21 | AlbHot [SGVas] => AlbHot [vein] | several | - | - | -
mwcb5428c5_7e98_49c5_bac4_1327603fd06c: inFlow_25 | AlbHot [art] => AlbHot [boneVas] | several | - | - | -
mw351ae6d5_6c1a_4c2c_bc9f_a228f9d56b12: outFlow_25 | AlbHot [boneVas] => AlbHot [vein] | several | - | - | -
mw9c454fa6_a92f_45f3_802a_a432f860bbf5: inFlow_29 | AlbHot [art] => AlbHot [tumorRestVas] | several | - | - | -
mwd7dadc12_d956_4c13_a3a7_4363519db07a: Vas2Int_21 | AlbHot [tumorRestVas] <=> AlbHot [tumorRestInt] | several | - | - | -
mwf02bc3d3_6ab9_4aa0_8384_df66dfdd6392: outFlow_29 | AlbHot [tumorRestVas] => AlbHot [vein] | several | - | - | -
mw54510932_6afd_4b71_8d0a_152a569c3e7f: inFlow_33 | AlbHot [art] => AlbHot [spleenVas] | several | - | - | -
mwa5ce7a91_677b_49f9_82ad_897ecb00b3fa: Reaction_3 | AlbHot [spleenVas] => AlbHot [liverVas] | several | - | - | -
mwd058b303_089a_4639_bd52_584eb68e4aa6: outFlow_37 | AlbHot [liverVas] => AlbHot [vein] | several | - | - | -
mwf9c6734d_6993_481b_8509_15e5338d0d1b: inFlow_37 | AlbHot [art] => AlbHot [liverVas] | several | - | - | -
mw0beaa90a_2d16_4f08_932a_418011c7791b: inFlow_41 | AlbHot [art] => AlbHot [prostateVas] | several | - | - | -
mwfff580b8_1027_4281_bca8_fe6de71af90f: outFlow_41 | AlbHot [prostateVas] => AlbHot [vein] | several | - | - | -
mwae307ee3_aa59_4ee0_b9e0_8c6ebd5bdcd3: inFlow_45 | AlbHot [art] => AlbHot [GIVas] | several | - | - | -
mwed735e91_858e_4714_86d3_40b04685a1d5: Reaction_6 | AlbHot [GIVas] => AlbHot [liverVas] | several | - | - | -
mw4c3536ff_367a_462a_81e1_06d4dffeaf47: inFlow_49 | AlbHot [art] => AlbHot [restVas] | several | - | - | -
mwc3372c4d_764b_4920_bac5_e811cc6b0df2: outFlow_49 | AlbHot [restVas] => AlbHot [vein] | several | - | - | -
mwb93a2d84_a259_4466_adf2_343ba83af2e5: inFlow_53 | AlbHot [art] => AlbHot [skinVas] | several | - | - | -
mw83f97042_5827_4d5f_88ef_4affe35433f6: outFlow_53 | AlbHot [skinVas] => AlbHot [vein] | several | - | - | -
mwb153ed26_c3d4_42d4_b8f0_257a15030375: inFlow_57 | AlbHot [art] => AlbHot [muscleVas] | several | - | - | -
mw5601f7d0_f45d_46ad_a21f_7b0050b46c9f: outFlow_57 | AlbHot [muscleVas] => AlbHot [vein] | several | - | - | -
mwa72fe4e0_33fc_42f2_93d9_29028a1248f6: inFlow_61 | AlbHot [art] => AlbHot [brainVas] | several | - | - | -
mwc5a83399_a29f_402d_8c63_6bf6e7d41dee: outFlow_61 | AlbHot [brainVas] => AlbHot [vein] | several | - | - | -
mwd69be0f4_7d5b_41c0_9b3c_27353927c8aa: inFlow_65 | AlbHot [art] => AlbHot [redMarrowVas] | several | - | - | -
mw58056aa4_aace_4680_9a9f_874e555e8f8d: outFlow_65 | AlbHot [redMarrowVas] => AlbHot [vein] | several | - | - | -
mw63bf0ab6_68b5_49ae_9251_7338f2a72a00: inFlow_73 | AlbHot [art] => AlbHot [adiposeVas] | several | - | - | -
mwf6c53a92_7ada_47e8_8997_9d2ade780425: outFlow_73 | AlbHot [adiposeVas] => AlbHot [vein] | several | - | - | -
mw6bd07647_9006_49b1_8b2f_4ae6512f0aa2: inFlow_2 | AlbCold [art] => AlbCold [tumor2Vas] | several | - | - | -
mwa0f51b52_64ca_4b19_b8b6_2ef94637bc83: outFlow_2 | AlbCold [tumor2Vas] => AlbCold [vein] | several | - | - | -
mwaad3fc92_2708_446b_bad6_5466a1723293: outFlow_70 | AlbCold [vein] => AlbCold [lungsVas] | several | - | - | -
mwa4dd18ae_66f5_42b4_a675_ad04bca67c5c: inFlow_70 | AlbCold [lungsVas] => AlbCold [art] | several | - | - | -
mwb103833a_564f_4b2a_91ff_2978bc1d5a1b: inFlow_6 | AlbCold [art] => AlbCold [tumor1Vas] | several | - | - | -
mwde3aedb2_ccc4_4d26_b75b_81ab56024b0c: Vas2Int_6 | AlbCold [tumor1Vas] => AlbCold [tumor1Int] | several | - | - | -
mwe27c013b_c757_43af_baea_639ec2f73448: outFlow_6 | AlbCold [tumor1Vas] => AlbCold [vein] | several | - | - | -
mw59a59f34_3e96_4fd1_9edb_29cee9a1844e: inFlow_14 | AlbCold [art] => AlbCold [kidneyVas] | several | - | - | -
mw415a2dca_ea90_4a77_a028_2514f6482261: outFlow_14 | AlbCold [kidneyVas] => AlbCold [vein] | several | - | - | -
mw7f2ba0bc_c641_4cbf_b5a4_bd63d8fa6ae8: inFlow_18 | AlbCold [art] => AlbCold [heartVas] | several | - | - | -
mwc3350e23_994e_4a5e_b8e1_6f22a066a301: outFlow_18 | AlbCold [heartVas] => AlbCold [vein] | several | - | - | -
mw9fe14486_4a36_40fb_8bf7_faabb25fa9a5: inFlow_22 | AlbCold [art] => AlbCold [SGVas] | several | - | - | -
mwe6660fb1_35d5_43ad_b82c_39ee1e5bcd6f: outFlow_22 | AlbCold [SGVas] => AlbCold [vein] | several | - | - | -
mwf798d502_af2f_49ae_abbe_081669dd9169: inFlow_26 | AlbCold [art] => AlbCold [boneVas] | several | - | - | -
mw0df3c163_4dab_43ee_a52b_b45cc81ad311: outFlow_26 | AlbCold [boneVas] => AlbCold [vein] | several | - | - | -
mw357256fd_51a2_4be3_a2e5_e74c8288c765: inFlow_30 | AlbCold [art] <=> AlbCold [tumorRestVas] | several | - | - | -
mw37818b46_0aa8_4dff_b81e_429ab29f20f1: Vas2Int_22 | AlbCold [tumorRestVas] <=> AlbCold [tumorRestInt] | several | - | - | -
mw065a77bd_50a8_412f_9af9_af815d24e137: outFlow_30 | AlbCold [tumorRestVas] => AlbCold [vein] | several | - | - | -
mwe4a51ded_9830_4024_ac4e_b9e2f70af145: inFlow_34 | AlbCold [art] => AlbCold [spleenVas] | several | - | - | -
mw7a3f67a5_5763_488f_a2d0_5115f1a99ddf: Reaction_4 | AlbCold [spleenVas] => AlbCold [liverVas] | several | - | - | -
mw7b222e3c_163c_44e6_b783_dc46b6ed32a1: outFlow_38 | AlbCold [liverVas] => AlbCold [vein] | several | - | - | -
mwb6cfbfb9_f005_4619_8b3c_b8adfdd8cbc0: inFlow_38 | AlbCold [art] => AlbCold [liverVas] | several | - | - | -
mwbcb3905c_8408_4c86_9447_e9e98694f629: inFlow_42 | AlbCold [art] => AlbCold [prostateVas] | several | - | - | -
mw3b933d6b_8ec7_42b2_93f9_5bf9207cc6d9: outFlow_42 | AlbCold [prostateVas] => AlbCold [vein] | several | - | - | -
mwd37bf497_f067_4c34_b526_a09c9cc922ea: inFlow_46 | AlbCold [art] => AlbCold [GIVas] | several | - | - | -
mw1b2a8989_beb0_4870_a2d5_7669ec86a3c9: Reaction_7 | AlbCold [GIVas] => AlbCold [liverVas] | several | - | - | -
mw9e02a202_3c67_41b9_a674_3093a307c420: inFlow_50 | AlbCold [art] => AlbCold [restVas] | several | - | - | -
mw4a4c237a_ed2d_44dc_9bd8_2fbdabcfbdf9: outFlow_50 | AlbCold [restVas] => AlbCold [vein] | several | - | - | -
mwe062acf8_86f5_4010_9557_620da5a42b73: inFlow_54 | AlbCold [art] => AlbCold [skinVas] | several | - | - | -
mw3b847616_786d_495e_95e0_461cf5e78e44: outFlow_54 | AlbCold [skinVas] => AlbCold [vein] | several | - | - | -
mwc853f268_e88d_436c_9d18_b8f27286d9f0: inFlow_58 | AlbCold [art] => AlbCold [muscleVas] | several | - | - | -
mwa1ee29ff_6e14_412d_9075_6520a8fdc1a5: outFlow_58 | AlbCold [muscleVas] => AlbCold [vein] | several | - | - | -
mw067eb1da_2ea9_4486_8926_68c520d9b92c: inFlow_62 | AlbCold [art] => AlbCold [brainVas] | several | - | - | -
mw44d92cc8_3b69_4253_91d9_f9b5e400e037: outFlow_62 | AlbCold [brainVas] => AlbCold [vein] | several | - | - | -
mw1732bd97_55e8_49f6_812c_ea12b475e911: inFlow_66 | AlbCold [art] => AlbCold [redMarrowVas] | several | - | - | -
mwb4628d28_7b8d_4d73_ab4b_e8812d182944: outFlow_66 | AlbCold [redMarrowVas] => AlbCold [vein] | several | - | - | -
mw673f0eb6_a8a3_429c_93a3_9040ecebe2f0: inFlow_74 | AlbCold [art] => AlbCold [adiposeVas] | several | - | - | -
mw2a0e329c_cbb3_410f_b85b_2fa24ba4e526: outFlow_74 | AlbCold [adiposeVas] => AlbCold [vein] | several | - | - | -
mwb6590ac0_50fa_49a7_8cb2_e925b1750661: inFlow_3 | Cold [art] => Cold [tumor2Vas] | several | - | - | -
mw308fae12_08ee_406b_a549_6c1e35b95d0d: outFlow_3 | Cold [tumor2Vas] => Cold [vein] | several | - | - | -
mw5597836f_9edc_4dfa_a6f4_8df50662b021: outFlow_71 | Cold [vein] => Cold [lungsVas] | several | - | - | -
mw24d9fe26_7809_4b7d_99d6_52c0c2c0ad7f: Vas2Int_43 | Cold [lungsVas] <=> Cold [lungsInt] | several | - | - | -
mwf3d2b41a_3052_4a3b_bc41_2197b142bb75: inFlow_71 | Cold [lungsVas] => Cold [art] | several | - | - | -
mw66fa4d00_d281_47fd_9575_163658acacf2: inFlow_7 | Cold [art] => Cold [tumor1Vas] | several | - | - | -
mwd2dfdc50_b08c_4fd0_adf8_4d4eb09f4d73: Vas2Int_7 | Cold [tumor1Vas] <=> Cold [tumor1Int] | several | - | - | -
mw4f08b62e_7b29_4cdf_88db_7303ec53c6b0: Int2Bound_7 | Cold [tumor1Int] <=> Cold [tumor1Bound] | several | - | - | -
mwb6dffa0b_5cfe_4b9e_8798_8f64c51cceab: Bound2Intern_7 | Cold [tumor1Bound] => Cold [tumor1Intern] | several | - | - | -
mw7565a790_e5e9_42cc_8738_99652c13a882: outFlow_7 | Cold [tumor1Vas] => Cold [vein] | several | - | - | -
mw893dfabe_5880_4b67_929a_cb3b69c9026d: inFlow_15 | Cold [art] => Cold [kidneyVas] | several | - | - | -
mw8eb6f1ad_c576_4ec8_a292_823c81808753: outFlow_15 | Cold [kidneyVas] => Cold [vein] | several | - | - | -
mw0752ddbb_5e36_499c_a3dc_3e276b535b39: Vas2IntKidney_Cold | Cold [kidneyVas] => Cold [kidneyInt] | several | - | - | -
mw218fdc67_5a7a_4032_a375_dc0025c62086: Int2Bound_11 | Cold [kidneyInt] <=> Cold [kidneyBound] | several | - | - | -
mw589b1269_706c_434e_9665_8e13e41145e2: Bound2Intern_11 | Cold [kidneyBound] => Cold [kidneyIntern] | several | - | - | -
mwfde49fc3_8ed7_42cc_aecf_6e9e0cd7aa1a: Int2IntraCold | Cold [kidneyInt] => Cold [kidneyIntera] | several | - | - | -
mwac36143c_cbe9_4da0_ab46_57eed9bfc437: Intra2VasCold | Cold [kidneyIntera] => Cold [kidneyVas] | several | - | - | -
mwc62bf3bd_6f51_4f13_9940_1278020f5e1f: inFlow_19 | Cold [art] => Cold [heartVas] | several | - | - | -
mw77aba5fa_c902_4cad_8363_e6ffa671c206: Vas2Int_16 | Cold [heartVas] <=> Cold [heartInt] | several | - | - | -
mwbd8c40bd_dd01_4726_a75d_b944ba300a37: outFlow_19 | Cold [heartVas] => Cold [vein] | several | - | - | -
mwa02e20a8_3a95_4cb0_b09d_40a283a01c8e: inFlow_23 | Cold [art] => Cold [SGVas] | several | - | - | -
mw8504f9d2_9d27_46ec_8729_9a8d25b3d6bb: Vas2Int_17 | Cold [SGVas] <=> Cold [SGInt] | several | - | - | -
mw446ad3d4_73fd_485f_afb0_9ff8beda2bcc: Int2Bound_12 | Cold [SGInt] <=> Cold [SGBound] | several | - | - | -
mwa1fff92c_64dd_4ad3_98f8_98e04e66bfb8: Bound2Intern_12 | Cold [SGBound] => Cold [SGIntern] | several | - | - | -
mw425f6414_51b3_4739_8f41_fda4453d15f5: outFlow_23 | Cold [SGVas] => Cold [vein] | several | - | - | -
mwed898d8b_c6dd_4c82_b40f_2ef50b922500: inFlow_27 | Cold [art] => Cold [boneVas] | several | - | - | -
mwbc89a08f_7397_41e7_b3f2_2594c876c3c1: Vas2Int_19 | Cold [boneVas] <=> Cold [boneInt] | several | - | - | -
mwf70d0c2b_7d3b_41ba_9a8d_df4abb6877b5: outFlow_27 | Cold [boneVas] => Cold [vein] | several | - | - | -
mw1ebc9923_303b_4bc8_85eb_c0c48c30eca2: inFlow_31 | Cold [art] <=> Cold [tumorRestVas] | several | - | - | -
mw8e5813c8_8465_41cf_8ef0_5ca755184711: Vas2Int_23 | Cold [tumorRestVas] <=> Cold [tumorRestInt] | several | - | - | -
mw4f5a10c9_675a_4dc5_aa80_4aa585196f94: Int2Bound_15 | Cold [tumorRestInt] <=> Cold [tumorRestBound] | several | - | - | -
mwa2baf253_f459_4ea9_a178_d7cecb786572: Bound2Intern_15 | Cold [tumorRestBound] => Cold [tumorRestIntern] | several | - | - | -
mwe2ba6abb_c3ea_4125_aa9b_f9f57368d67c: outFlow_31 | Cold [tumorRestVas] => Cold [vein] | several | - | - | -
mw67ed0935_3584_40f2_b83e_dcd26a8623e1: inFlow_35 | Cold [art] => Cold [spleenVas] | several | - | - | -
mw5bdb0a80_64f8_4086_afec_47cb5f9bad30: Vas2Int_25 | Cold [spleenVas] <=> Cold [spleenInt] | several | - | - | -
mw9d4ae9bb_ad32_462a_adf6_0ee3852a0f17: Int2Bound_17 | Cold [spleenInt] <=> Cold [spleenBound] | several | - | - | -
mwde97c303_d16f_4fd9_9fa0_614cd3d0e673: Bound2Intern_17 | Cold [spleenBound] => Cold [spleenIntern] | several | - | - | -
mwe032ab0f_51ea_492f_9d09_58ba5a003085: Reaction_5 | Cold [spleenVas] => Cold [liverVas] | several | - | - | -
mwaf4d1d11_8ce2_4f50_8842_dc8aa2718f28: Vas2Int_27 | Cold [liverVas] <=> Cold [liverInt] | several | - | - | -
mw549bf956_8564_4610_bd5d_3d954a26a07d: Int2Bound_19 | Cold [liverInt] <=> Cold [liverBound] | several | - | - | -
mw13ec8f2f_edec_4c49_b359_863eb2ced20c: Bound2Intern_19 | Cold [liverBound] => Cold [liverIntern] | several | - | - | -
mwad033e19_c883_4135_aa96_713831c79d1d: outFlow_39 | Cold [liverVas] => Cold [vein] | several | - | - | -
mw077f2311_e7d9_4f31_8a6c_226f371aada8: inFlow_39 | Cold [art] => Cold [liverVas] | several | - | - | -
mwbe8b6978_c00f_4ae3_a9cf_2fd6426a6369: inFlow_43 | Cold [art] => Cold [prostateVas] | several | - | - | -
mw7e8ba3ec_a01f_43de_b853_799eaf12a6bb: Vas2Int_29 | Cold [prostateVas] <=> Cold [prostateInt] | several | - | - | -
mw7b45aa62_8021_4b2a_b2df_b17e00db2b8a: Int2Bound_21 | Cold [prostateInt] <=> Cold [prostateBound] | several | - | - | -
mwfc7c5be9_fc77_4662_8523_d3ceb8fb6d56: Bound2Intern_21 | Cold [prostateBound] => Cold [prostateIntern] | several | - | - | -
mwdce2fb53_2846_4696_98e5_bae4a60cffac: outFlow_43 | Cold [prostateVas] => Cold [vein] | several | - | - | -
mw6add55ff_31a6_4064_accd_31f15b1e194b: inFlow_47 | Cold [art] => Cold [GIVas] | several | - | - | -
mw5f7508bf_73f6_42e7_861d_30ea7313d078: Vas2Int_31 | Cold [GIVas] <=> Cold [GIInt] | several | - | - | -
mw33ae4fce_0afc_4c2e_9b56_0f524309083d: Int2Bound_23 | Cold [GIInt] <=> Cold [GIBound] | several | - | - | -
mwc2b80844_5050_433d_a0f1_138488bf9183: Bound2Intern_23 | Cold [GIBound] => Cold [GIIntern] | several | - | - | -
mw71f551f1_f853_43ef_a400_c34626ee3246: Reaction_8 | Cold [GIVas] => Cold [liverVas] | several | - | - | -
mwb2c32406_1417_478f_9599_9eb3d78cbda6: inFlow_51 | Cold [art] => Cold [restVas] | several | - | - | -
mwfb8c7ca9_9e83_427f_a96c_8e7ceb80499e: Vas2Int_33 | Cold [restVas] <=> Cold [restInt] | several | - | - | -
mw3e9b0f37_d452_4c21_87bc_74f08a0ca690: outFlow_51 | Cold [restVas] => Cold [vein] | several | - | - | -
mw89a37f21_d945_44b9_bfae_9df300ac4177: inFlow_55 | Cold [art] => Cold [skinVas] | several | - | - | -
mwcd44d058_3f9d_4349_aa4a_f0ab620458f7: Vas2Int_35 | Cold [skinVas] <=> Cold [skinInt] | several | - | - | -
mw42bfc98c_b22f_4818_8cd2_f56c5750d222: outFlow_55 | Cold [skinVas] => Cold [vein] | several | - | - | -
mw674f5d41_9a33_49a5_a62f_e39bed298c50: inFlow_59 | Cold [art] => Cold [muscleVas] | several | - | - | -
mw7351cb78_d3e0_4607_826c_fb9038aefd8d: Vas2Int_37 | Cold [muscleVas] <=> Cold [muscleInt] | several | - | - | -
mwe46a22a4_be82_466e_bc67_37905fe633ff: outFlow_59 | Cold [muscleVas] => Cold [vein] | several | - | - | -
mw85f5d149_ff93_4b00_b5be_813eb14a7dec: inFlow_63 | Cold [art] => Cold [brainVas] | several | - | - | -
mw93a387f5_a8ba_4656_9850_36b7eb1b5a8a: Vas2Int_39 | Cold [brainVas] <=> Cold [brainInt] | several | - | - | -
mwfb1e9b38_9a8a_4d0c_9361_4537de73ce84: outFlow_63 | Cold [brainVas] => Cold [vein] | several | - | - | -
mw20c9923d_31c2_475c_890d_080f7c8bb1fc: inFlow_67 | Cold [art] => Cold [redMarrowVas] | several | - | - | -
mwc24497f5_9fca_4f08_b896_8eb88389bde6: Vas2Int_41 | Cold [redMarrowVas] <=> Cold [redMarrowInt] | several | - | - | -
mw8c509e92_054f_49b9_8787_30d57e2a7788: outFlow_67 | Cold [redMarrowVas] => Cold [vein] | several | - | - | -
mwdcdad71d_77b6_4398_a6b5_7db3c8a93258: inFlow_75 | Cold [art] => Cold [adiposeVas] | several | - | - | -
mwc1452c36_9fd2_404c_918a_530ed3df8927: Vas2Int_45 | Cold [adiposeVas] <=> Cold [adiposeInt] | several | - | - | -
mwa122d185_22b3_48dd_9cf3_61861ce079a0: outFlow_75 | Cold [adiposeVas] => Cold [vein] | several | - | - | -
mw53db76ae_bc16_4d8e_9931_0f590579889a: Reaction_9 | Albumin [art] => Albumin [tumor2Vas] | several | - | - | -
mw44d4fb17_7d44_41fc_b9ad_aa3da2e756fc: Reaction_12 | Albumin [tumor2Vas] => Albumin [vein] | several | - | - | -
mw6ea4b334_fd7c_424a_9580_43f60ce51322: Reaction_25 | Albumin [vein] => Albumin [lungsVas] | several | - | - | -
mwa93e8a91_c1d4_4b36_9f78_c01a9e82fd8d: Reaction_26 | Albumin [lungsVas] => Albumin [art] | several | - | - | -
mw59467968_a599_455b_82b1_f4dd9e7e77bd: Reaction_10 | Albumin [art] => Albumin [tumor1Vas] | several | - | - | -
mw80c3246a_1ed0_41d6_aa54_7a1cd0d1490b: Reaction_11 | Albumin [tumor1Vas] => Albumin [vein] | several | - | - | -
mw9746360d_0f83_47c7_8100_ed6e16b77aa8: Reaction_46 | Albumin [tumor1Vas] <=> Albumin [tumor1Int] | several | - | - | -
mweef43cab_eed9_4374_880c_34291dc0f80a: Reaction_13 | Albumin [art] => Albumin [kidneyVas] | several | - | - | -
mw22f4bb31_484f_4cd8_98da_2af682259fcf: Reaction_14 | Albumin [kidneyVas] => Albumin [vein] | several | - | - | -
mw33890080_cf37_47f7_9740_e84e7a7727d4: Reaction_15 | Albumin [art] => Albumin [spleenVas] | several | - | - | -
mwc0ff55c8_db8a_4f77_8428_d02f4920e140: Reaction_16 | Albumin [spleenVas] => Albumin [vein] | several | - | - | -
mwbfe2fb18_1bc9_45fc_b76a_02fdc152fe48: Reaction_17 | Albumin [art] => Albumin [prostateVas] | several | - | - | -
mw92b5c3f0_b698_4146_a5cd_4dc233c09e98: Reaction_18 | Albumin [prostateVas] => Albumin [vein] | several | - | - | -
mw8960614e_2fe1_49e2_9872_a491d2af3699: Reaction_19 | Albumin [art] => Albumin [GIVas] | several | - | - | -
mw22f31e43_2adc_435f_9f82_2f920f37eb19: Reaction_20 | Albumin [GIVas] => Albumin [vein] | several | - | - | -
mw3bc697d7_f906_4e89_847c_5dcbcf4f8aac: Reaction_21 | Albumin [art] => Albumin [skinVas] | several | - | - | -
mw810118db_a820_49e2_9598_14df28a6550d: Reaction_22 | Albumin [skinVas] => Albumin [vein] | several | - | - | -
mw6151bf15_5f7b_4f85_b700_08eee2727cdd: Reaction_23 | Albumin [art] => Albumin [brainVas] | several | - | - | -
mwc3270e07_1d87_4326_b3f1_d653abe7275e: Reaction_24 | Albumin [brainVas] => Albumin [vein] | several | - | - | -
mw9cfc9608_1ba6_4a3b_9d4b_40fb623b90b3: Reaction_27 | Albumin [art] => Albumin [heartVas] | several | - | - | -
mwefbde2e7_9391_43f4_a523_1b3b5d2da4bf: Reaction_28 | Albumin [heartVas] => Albumin [vein] | several | - | - | -
mwd469fb18_bdbe_44e5_b8f0_8401c81ec265: Reaction_29 | Albumin [art] => Albumin [boneVas] | several | - | - | -
mw89c0f742_f900_441d_a22d_66cc1db2e2c8: Reaction_30 | Albumin [boneVas] => Albumin [vein] | several | - | - | -
mwf455eefc_d55c_4ee5_a2e2_7f19d09a33c8: Reaction_31 | Albumin [art] => Albumin [adiposeVas] | several | - | - | -
mw8f385c21_4d92_43e5_8774_0925c4b8b17c: Reaction_32 | Albumin [adiposeVas] => Albumin [vein] | several | - | - | -
mw6c337cf7_c5fd_4d98_9d29_14cd3cb9ff2d: Reaction_33 | Albumin [art] => Albumin [redMarrowVas] | several | - | - | -
mw0e721e9f_67ba_42ec_9ddb_ce9e56e30bbd: Reaction_34 | Albumin [redMarrowVas] => Albumin [vein] | several | - | - | -
mw45d625a6_1f31_4060_83db_4e0eddd1b790: Reaction_35 | Albumin [art] => Albumin [muscleVas] | several | - | - | -
mwb13a2171_7e46_4fbd_888a_ab902152a089: Reaction_36 | Albumin [muscleVas] => Albumin [vein] | several | - | - | -
mwf5021036_23bc_4586_8bc4_379e764c274b: Reaction_37 | Albumin [art] => Albumin [restVas] | several | - | - | -
mwce82f87f_15a1_4482_a3d4_73898f9d3e4f: Reaction_38 | Albumin [restVas] => Albumin [vein] | several | - | - | -
mwccddd5bd_efce_4643_a952_bed14fd69314: Reaction_39 | Albumin [art] => Albumin [liverVas] | several | - | - | -
mwea79510d_0f09_4a05_9f3d_bc2da48aa5bf: Reaction_40 | Albumin [liverVas] => Albumin [vein] | several | - | - | -
mwa4c4a9f5_5106_4216_8e13_c7f72b912104: Reaction_41 | Albumin [art] => Albumin [SGVas] | several | - | - | -
mwf57d0c66_9e80_458f_915c_b4043754b137: Reaction_42 | Albumin [SGVas] => Albumin [vein] | several | - | - | -
mwfd1523aa_627b_4c7b_8f59_0e3d33535b35: Reaction_43 | Albumin [art] => Albumin [tumorRestVas] | several | - | - | -
mwb2db8db8_596f_4060_801c_8ff5b0213143: Reaction_44 | Albumin [tumorRestVas] => Albumin [vein] | several | - | - | -
mw3cbfba92_1878_41ba_81bf_b28371affcaf: Reaction_47 | Albumin [tumorRestVas] <=> Albumin [tumorRestInt] | several | - | - | -
mw0c2a7489_6d3f_4e15_8105_bfe3ef7514ba: Reaction_45 | Albumin [tumor2Vas] <=> Albumin [tumor2Int] | several | - | - | -